CoA synthesis in Listeria monocytogenes J0161
Subsystem of Listeria_monocytogenes_J0161_FSL_R2_499 (opencobra/cobratoolbox), a genome-scale metabolic model of Listeria monocytogenes J0161. It holds 10 reactions and 10 genes.

- Coenzyme A + apoprotein -> proton + acyl carrier protein + adenosine 3',5'-bismonophosphate(4-) in the cytosol. acyl-carrier protein synthase (EC 2.7.8.7), encoded by 393130.11.peg.936.
- Water + 3-methyl-2-oxobutanoate + 5,10-Methylenetetrahydrofolate -> 5,6,7,8-Tetrahydrofolate + 2-Dehydropantoate in the cytosol. 3-methyl-2-oxobutanoate hydroxymethyltransferase (EC 2.1.2.11), encoded by 393130.11.peg.1950.
- proton + Nicotinamide adenine dinucleotide phosphate - reduced + 2-Dehydropantoate <-> Nicotinamide adenine dinucleotide phosphate + (R)-Pantoate in the cytosol. 2 dehydropantoate 2 reductase, encoded by 393130.11.peg.2096 or 393130.11.peg.2036.
- ATP + beta-alanine + (R)-Pantoate -> proton + AMP + Diphosphate + (R)-Pantothenate in the cytosol. pantothenate synthase (EC 6.3.2.1), encoded by 393130.11.peg.1949.
- ATP + (R)-Pantothenate -> proton + ADP + D-4'-Phosphopantothenate in the cytosol. pantothenate kinase (EC 2.7.1.33), encoded by 393130.11.peg.230 or 393130.11.peg.974.
- ATP + L-cysteine + D-4'-Phosphopantothenate -> proton + AMP + Diphosphate + N-((R)-4-Phosphopantothenoyl)-L-cysteine in the cytosol. phosphopantothenate-cysteine ligase (EC 6.3.2, 6.3.2.5), encoded by 393130.11.peg.1872.
- proton + N-((R)-4-Phosphopantothenoyl)-L-cysteine -> carbon dioxide + Pantetheine 4'-phosphate in the cytosol. phosphopantothenoylcysteine decarboxylase (EC 4.1.1.36), encoded by 393130.11.peg.1872 and 393130.11.peg.1872.
- proton + ATP + Pantetheine 4'-phosphate -> Diphosphate + Dephospho-CoA in the cytosol. Phosphopantetheine adenylyltransferase (EC 2.7.7.3), encoded by 393130.11.peg.2102.
- ATP + Dephospho-CoA -> proton + Coenzyme A + ADP in the cytosol. dephospho-CoA kinase (EC 2.7.1.24), encoded by 393130.11.peg.1610.
- CTP + L-cysteine + D-4'-Phosphopantothenate -> proton + Diphosphate + CMP + N-((R)-4-Phosphopantothenoyl)-L-cysteine in the cytosol. (R)-4-Phosphopantothenate:L-cysteine ligase EC:6.3.2.5, encoded by 393130.11.peg.1872.

Genes: 393130.11.peg.936, 393130.11.peg.1610, 393130.11.peg.2096, 393130.11.peg.2036, 393130.11.peg.1950, 393130.11.peg.1949, 393130.11.peg.230, 393130.11.peg.974, 393130.11.peg.1872, 393130.11.peg.2102